One subsystem of AGORA2 Salmonella enterica subsp enterica serovar Agona str 62 H 72, a genome-scale metabolic model of Salmonella enterica subsp enterica serovar Agona str 62 H 72, version 2.01: 3 reactions and 2 genes.

1. 6, 7-Dihydropteridine Reductase, EC 1.5.1.34
   6,7-dihydrobiopterin + H+ + NADH => NAD+ + 5,6,7,8-tetrahydrobiopterin  (cytosol)
   Genes: SA62_RS24505

2. GTP Cyclohydrolase I, EC 3.5.4.16
   GTP + H2O => 7,8-dihydroneopterin 3-triphosphate(4-) + Formate + H+  (cytosol)
   Genes: 1265666.3.4589_1.peg

3. NADPH:6, 7-Dihydropteridine Oxidoreductase Ec:1.5.1.34
   6,7-dihydrobiopterin + H+ + NADPH => NADP+ + 5,6,7,8-tetrahydrobiopterin  (cytosol)
   Genes: SA62_RS24505

Subsystem: Tetrahydrobiopterin metabolism